Path2Models BMID000000142193: Amino sugar and nucleotide sugar metabolism
Organism: Streptococcus pneumoniae SPN994039
30 reactions and 33 genes.
The model assigns no subsystems; reactions are grouped by the KEGG pathway of their KEGG reaction, so a group may be only a fragment of its pathway. Arrows are two-way because the pipeline did not curate directions.

- UDP-D-glucose(2-) ⇌ UDP-alpha-D-galactose in the intracellular. UDP-glucose 4-epimerase (EC 5.1.3.2), encoded by SPN994039_13990 or SPN994039_16320.
- alpha-D-galactose 1-phosphate(2-) + UDP-D-glucose(2-) ⇌ alpha-D-glucose 1-phosphate(2-) + UDP-alpha-D-galactose in the intracellular. UDP-glucose:alpha-D-galactose-1-phosphate uridylyltransferase (EC 2.7.7.12), encoded by SPN994039_16180.
- alpha-D-glucose 6-phosphate(2-) ⇌ alpha-D-glucose 1-phosphate(2-) in the intracellular. alpha-D-Glucose 1-phosphate 1,6-phosphomutase (EC 5.4.2.10, 5.4.2.2, 5.4.2.5, 5.4.2.6, 5.4.2.8), encoded by SPN994039_13000.
- H(+) + diphosphate(3-) + UDP-D-glucose(2-) ⇌ H(+) + UTP (3-) + alpha-D-glucose 1-phosphate(2-) in the intracellular. UTP:alpha-D-glucose-1-phosphate uridylyltransferase (EC 2.7.7.9), encoded by SPN994039_18400.
- H(+) + ATP + alpha-D-glucose 1-phosphate(2-) ⇌ diphosphate(3-) + ADP-D-glucose in the intracellular. ATP:alpha-D-glucose-1-phosphate adenylyltransferase (EC 2.7.7.27), encoded by SPN994039_10170 or SPN994039_10180.
- H(+) + diphosphate(3-) + UDP-N-acetyl-alpha-D-glucosamine(2-) ⇌ H(+) + UTP (3-) + N-acetyl-alpha-D-glucosamine 1-phosphate(2-) in the intracellular. UTP:N-acetyl-alpha-D-glucosamine-1-phosphate uridylyltransferase (EC 2.7.7.23), encoded by SPN994039_08790.
- H(+) + CoA + N-acetyl-alpha-D-glucosamine 1-phosphate(2-) ⇌ acetyl-CoA(4-) + alpha-D-glucosamine 1-phosphate(1-) in the intracellular. Acetyl-CoA:D-glucosamine-1-phosphate N-acetyltransferase (EC 2.3.1.157), encoded by SPN994039_08790.
- H(+) + CoA + N-acetyl-D-glucosamine 6-phosphate ⇌ acetyl-CoA(4-) + 2-ammonio-2-deoxy-D-glucopyranose 6-phosphate(1-) in the intracellular. acetyl-CoA:D-glucosamine-6-phosphate N-acetyltransferase (EC 2.3.1.4), encoded by SPN994039_18060.
- L-glutamine zwitterion + beta-D-fructofuranose 6-phosphate(2-) ⇌ 2-ammonio-2-deoxy-D-glucopyranose 6-phosphate(1-) + L-glutamate in the intracellular. L-glutamine:D-fructose-6-phosphate isomerase (deaminating) (EC 2.6.1.16), encoded by SPN994039_02810 or SPN994039_12350.
- H2O + 2-ammonio-2-deoxy-D-glucopyranose 6-phosphate(1-) ⇌ NH4(+) + beta-D-fructofuranose 6-phosphate(2-) in the intracellular. D-glucosamine-6-phosphate aminohydrolase (ketol isomerizing) (EC 3.5.99.6), encoded by SPN994039_12350 or SPN994039_02810.
- beta-D-fructofuranose 6-phosphate(2-) ⇌ alpha-D-glucose 6-phosphate(2-) in the intracellular. alpha-D-Glucose 6-phosphate ketol-isomerase (EC 5.3.1.9), encoded by SPN994039_18200.
- 2 H(+) + alpha-D-glucose 6-phosphate(2-) + Protein histidine ⇌ D-glucopyranose + Protein N(pi)-phospho-L-histidine in the intracellular. Protein-N(pai)-phosphohistidine:sugar N(pai)-phosphotransferase (EC 2.7.1.69), encoded by SPN994039_06780 or SPN994039_14670.
- 2 H(+) + D-mannopyranose 6-phosphate(2-) + Protein histidine ⇌ D-mannopyranose + Protein N(pi)-phospho-L-histidine in the intracellular. Protein-N(pai)-phosphohistidine:sugar N(pai)-phosphotransferase (EC 2.7.1.69), encoded by SPN994039_01040 or SPN994039_01050 or SPN994039_01060 or SPN994039_01070 or SPN994039_02950 or SPN994039_02960 or SPN994039_02970.
- 2 H(+) + N-acetyl-beta-muramate 6-phosphate + Protein histidine ⇌ N-acetylmuramate + Protein N(pi)-phospho-L-histidine in the intracellular. Protein-N(pai)-phosphohistidine:sugar N(pai)-phosphotransferase (EC 2.7.1.69), encoded by SPN994039_06780.
- H(+) + D-mannopyranose 6-phosphate(2-) + ADP ⇌ D-mannopyranose + ATP in the intracellular. ATP:D-mannose 6-phosphotransferase (EC 2.7.1.1, 2.7.1.7), encoded by SPN994039_01040 or SPN994039_01050 or SPN994039_01060 or SPN994039_01070 or SPN994039_02950 or SPN994039_02960 or SPN994039_02970.
- H(+) + alpha-D-glucose 6-phosphate(2-) + ADP ⇌ ATP + alpha-D-glucose in the intracellular. ATP:alpha-D-glucose 6-phosphotransferase (EC 2.7.1.1, 2.7.1.2), encoded by SPN994039_06040.
- an oligophosphate + alpha-D-glucose ⇌ an oligophosphate + alpha-D-glucose 6-phosphate(2-) in the intracellular. Polyphosphate:D-glucose 6-phosphotransferase (EC 2.7.1.63), encoded by SPN994039_06040.
- H(+) + ADP + beta-D-fructofuranose 6-phosphate(2-) ⇌ beta-D-fructofuranose + ATP in the intracellular. ATP:D-fructose 6-phosphotransferase (EC 2.7.1.1, 2.7.1.4), encoded by SPN994039_15010.
- beta-D-fructofuranose 6-phosphate(2-) ⇌ D-mannopyranose 6-phosphate(2-) in the intracellular. D-mannose-6-phosphate aldose-ketose-isomerase (EC 5.3.1.8), encoded by SPN994039_06580.
- H2O + N-acetyl-D-glucosamine 6-phosphate ⇌ acetate + 2-ammonio-2-deoxy-D-glucopyranose 6-phosphate(1-) in the intracellular. N-Acetyl-D-glucosamine-6-phosphate amidohydrolase (EC 3.5.1.25), encoded by SPN994039_18060.
- alpha-D-glucosamine 1-phosphate(1-) ⇌ 2-ammonio-2-deoxy-D-glucopyranose 6-phosphate(1-) in the intracellular. D-Glucosamine 1-phosphate 1,6-phosphomutase (EC 5.4.2.10, 5.4.2.2), encoded by SPN994039_13580.
- H(+) + diphosphate(3-) + UDP-alpha-D-galactose ⇌ H(+) + UTP (3-) + alpha-D-galactose 1-phosphate(2-) in the intracellular. UTP:alpha-D-galactose-1-phosphate uridylyltransferase (EC 2.7.7.10), encoded by SPN994039_16180.
- H(+) + alpha-D-galactose 1-phosphate(2-) + ADP ⇌ ATP + D-galactopyranose in the intracellular. ATP:D-galactose 1-phosphotransferase (EC 2.7.1.6), encoded by SPN994039_16190.
- UDP-N-acetyl-alpha-D-glucosamine(2-) + phosphoenolpyruvate ⇌ UDP-N-acetyl-3-O-(1-carboxylatovinyl)-alpha-D-glucosamine + phosphate in the intracellular. Phosphoenolpyruvate:UDP-N-acetyl-D-glucosamine 1-carboxyvinyl-transferase (EC 2.5.1.7), encoded by SPN994039_09820 or SPN994039_17190.
- H(+) + NADH(2-) + UDP-N-acetyl-3-O-(1-carboxylatovinyl)-alpha-D-glucosamine ⇌ UDP-N-acetyl-alpha-D-muramate + NAD(+) in the intracellular. UDP-N-acetylmuramate:NADP+ oxidoreductase (EC 1.1.1.158), encoded by SPN994039_12110.
- H2O + UDP-D-glucose(2-) + 2 NAD(+) ⇌ 3 H(+) + 2 NADH(2-) + UDP-alpha-D-glucuronate(3-) in the intracellular. UDP-glucose:NAD+ 6-oxidoreductase (EC 1.1.1.22), encoded by SPN994039_03540.
- H(+) + UDP-N-acetyl-3-O-(1-carboxylatovinyl)-alpha-D-glucosamine + NADPH ⇌ NADP(+) + UDP-N-acetyl-alpha-D-muramate in the intracellular. UDP-N-acetylmuramate:NADP+ oxidoreductase (EC 1.1.1.158), encoded by SPN994039_12110.
- N-acetyl-D-glucosamine 6-phosphate ⇌ N-acetyl-D-mannosamine-6-phosphate in the intracellular. N-Acetyl-D-glucosamine 6-phosphate 2-epimerase (EC 5.1.3.9), encoded by SPN994039_14680.
- N,N'-diacetylchitobiose + H2O ⇌ 2 N-acetyl-D-glucosamine in the intracellular. chitobiose N-acetylglucosaminohydrolase (EC 3.2.1.52), encoded by SPN994039_01010.
- pyruvate + N-acetyl-alpha-D-mannosamine ⇌ N-acetylneuraminate in the intracellular. D-Mannitol:NAD+ 2-oxidoreductase (EC 4.1.3.3), encoded by SPN994039_14600.

Genes: SPN994039_06780, SPN994039_14670, SPN994039_18200, SPN994039_13000, SPN994039_06040, SPN994039_18400, SPN994039_03540, SPN994039_01040, SPN994039_01050, SPN994039_01060, SPN994039_01070, SPN994039_02950, SPN994039_02960, SPN994039_02970, SPN994039_15010, SPN994039_06580, SPN994039_13990, SPN994039_16320, SPN994039_16180, SPN994039_16190, SPN994039_02810, SPN994039_12350, SPN994039_10170, SPN994039_10180, SPN994039_08790, SPN994039_18060, SPN994039_13580, SPN994039_09820, SPN994039_17190, SPN994039_12110, SPN994039_14680, SPN994039_01010, SPN994039_14600